Reactions with no subsystem in Nocardia farcinica (strain IFM 10152)
Subsystem of Path2Models BMID000000141699, a genome-scale metabolic model of Nocardia farcinica (strain IFM 10152). It holds 24 reactions and 51 genes.

1. succinate:acceptor oxidoreductase, EC 1.3.99.1
   AH2 + fumarate(2-) <=> succinate(2-) + an oxidized electron acceptor  (intracellular)
   Genes: NFA_RS27805 [nfa56020] or NFA_RS27810 [nfa56030] or NFA_RS04800 [nfa9460] or sdhA [nfa9470] or NFA_RS04810 [nfa9480] or sdhC [nfa9490]

2. R02508, EC 2.5.1.48
   H(+) + succinate(2-) + cystathionine <=> L-cysteine zwitterion + O-succinyl-L-homoserinate(1-)  (intracellular)
   Genes: NFA_RS23935 [nfa48270]

3. O3-acetyl-L-serine:thiosulfate 2-amino-2-carboxyethyltransferase (reducing, L-cysteine-forming), EC 2.5.1.47, 2.5.1.49, 4.2.99.8
   H(+) + thioredoxin + trioxidosulfanidosulfate(1-) + O-acetyl-L-serine zwitterion <=> thioredoxin disulfide + acetate + L-cysteine zwitterion + HSO(3)(-)  (intracellular)
   Genes: NFA_RS05550 [nfa10910] or cds1 [nfa51510] or NFA_RS28610 [pnf1800] or NFA_RS17950 [nfa35960]

4. citrate oxaloacetate-lyase (forming acetate from the pro-S carboxymethyl group of citrate), EC 4.1.3.6
   citrate <=> acetate + oxaloacetate  (intracellular)
   Genes: NFA_RS23385 [nfa47160] or NFA_RS24985 [nfa50410] or NFA_RS03350 [nfa6580] or NFA_RS03360 [nfa6610]

5. R03157, EC 3.1.2.4, 6.2.1.-
   CoA + ATP + 3-hydroxypropanoate <=> 3-hydroxypropanoyl-CoA(4-) + ADP + phosphate  (intracellular)
   Genes: NFA_RS14545 [nfa29120] or NFA_RS02690 [nfa5290]

6. 2-Acetolactate pyruvate-lyase (carboxylating), EC 2.2.1.6
   pyruvate + 2-Hydroxyethyl-ThPP <=> H(+) + 2-acetyllactate + Thiamine diphosphate  (intracellular)
   Genes: NFA_RS15010 [nfa30060] or ilvN [nfa42310] or NFA_RS21020 [nfa42320]

7. methanol:hydrogen-peroxide oxidoreductase, EC 1.11.1.21, 1.11.1.6, 1.11.1.7
   2 H2O + formaldehyde <=> methanol + hydrogen peroxide  (intracellular)
   Genes: NFA_RS13540 [nfa27070] or NFA_RS27505 [nfa55390] or katG [nfa29500]

8. 3-methyl-2-oxobutanoate:[dihydrolipoyllysine-residue (2-methylpropanoyl)transferase] lipoyllysine 2-oxidoreductase (decarboxylating, acceptor-2-methylpropanoylating), EC 1.2.4.4
   H(+) + 3-methyl-2-oxobutanoate + Enzyme N6-(lipoyl)lysine <=> CO(2) + [Dihydrolipoyllysine-residue (2-methylpropanoyl)transferase] S-(2-methylpropanoyl)dihydrolipoyllysine  (intracellular)
   Genes: NFA_RS17860 [nfa35780]

9. (S)-3-Methyl-2-oxopentanoate:[dihydrolipoyllysine-residue (2-methylpropanoyl)transferase] lipoyllysine 2-oxidoreductase (decarboxylating, acceptor-2-methylpropanoylating), EC 1.2.4.4
   H(+) + (S)-3-methyl-2-oxovalerate + Enzyme N6-(lipoyl)lysine <=> CO(2) + [Dihydrolipoyllysine-residue (2-methylpropanoyl)transferase] S-(2-methylbutanoyl)dihydrolipoyllysine  (intracellular)
   Genes: NFA_RS17860 [nfa35780]

10. 4-methyl-2-oxopentanoate:[dihydrolipoyllysine-residue (2-methylpropanoyl)transferase] lipoyllysine 2-oxidoreductase (decarboxylating, acceptor-2-methylpropanoylating), EC 1.2.4.4
   H(+) + 4-methyl-2-oxopentanoate + Enzyme N6-(lipoyl)lysine <=> CO(2) + [Dihydrolipoyllysine-residue (2-methylpropanoyl)transferase] S-(3-methylbutanoyl)dihydrolipoyllysine  (intracellular)
   Genes: NFA_RS17860 [nfa35780]

11. pyruvate:NAD+ 2-oxidoreductase (CoA-acetylating), EC 1.2.1.-, 1.2.1.51, 1.2.4.1, 1.8.1.4, 2.3.1.12
   CoA + pyruvate + NAD(+) <=> NADH(2-) + CO(2) + acetyl-CoA(4-)  (intracellular)
   Genes: pdhA [nfa10210] or NFA_RS05175 [nfa10220] or NFA_RS05180 [nfa10230] or aceE [nfa16130] or NFA_RS24880 [nfa50180] or lpdA [nfa52650] or NFA_RS04900 [nfa9670]

12. Acetyl-CoA:carbon-dioxide ligase (ADP-forming), EC 6.4.1.2
   acetyl-CoA(4-) + Carboxybiotin-carboxyl-carrier protein <=> malonyl-CoA(5-) + Holo-[carboxylase]  (intracellular)
   Genes: NFA_RS03410 [nfa6710] or NFA_RS24970 [nfa50380] or NFA_RS05010 [nfa9890]

13. biotin-carboxyl-carrier-protein:carbon-dioxide ligase (ADP-forming), EC 6.3.4.14
   ATP + bicarbonate + Holo-[carboxylase] <=> Carboxybiotin-carboxyl-carrier protein + ADP + phosphate  (intracellular)
   Genes: NFA_RS24970 [nfa50380] or NFA_RS05010 [nfa9890] or NFA_RS03410 [nfa6710]

14. 2-Oxoglutarate dehydrogenase complex, EC 1.2.1.52, 1.2.4.2, 1.8.1.4, 2.3.1.61
   CoA + 2-oxoglutarate + NAD(+) <=> NADH(2-) + CO(2) + succinyl-CoA(5-)  (intracellular)
   Genes: sucB [nfa16900] or NFA_RS18265 [nfa36600] or NFA_RS18270 [nfa36610] or NFA_RS24880 [nfa50180] or lpdA [nfa52650] or NFA_RS04900 [nfa9670]

15. 2-oxoglutarate:[dihydrolipoyllysine-residue succinyltransferase]-lipoyllysine 2-oxidoreductase (decarboxylating, acceptor-succinylating), EC 1.2.4.2
   2 H(+) + 2-oxoglutarate + Enzyme N6-(lipoyl)lysine <=> CO(2) + [Dihydrolipoyllysine-residue succinyltransferase] S-succinyldihydrolipoyllysine  (intracellular)
   Genes: sucB [nfa16900] or NFA_RS18265 [nfa36600] or NFA_RS18270 [nfa36610] or NFA_RS24880 [nfa50180] or lpdA [nfa52650] or NFA_RS04900 [nfa9670]

16. RXN-13158.c, EC 1.1.1.85
   NAD(+) + (2R,3S)-3-isopropylmalate(2-) <=> NADH(2-) + CO(2) + 4-methyl-2-oxopentanoate  (intracellular)
   Genes: NFA_RS09480 [nfa18790] or NFA_RS20970 [nfa42200]

17. 2-Propyn-1-al:NAD+ oxidoreductase, EC 1.2.1.3
   H2O + prop-2-ynal + NAD(+) <=> 2 H(+) + NADH(2-) + propynoate  (intracellular)
   Genes: NFA_RS06105 [nfa12040] or NFA_RS06185 [nfa12210] or adh [nfa29950] or NFA_RS23125 [nfa46630] or NFA_RS27190 [nfa54770] or amaB [nfa9820]

18. L-Histidinol:NAD+ oxidoreductase, EC 1.1.1.23
   3 H(+) + 2 NADH(2-) + L-histidine zwitterion <=> L-histidinol(1+) + H2O + 2 NAD(+)  (intracellular)
   Genes: hisD [nfa18450]

19. citrate hydroxymutase, EC 4.2.1.3
   isocitrate(3-) <=> citrate  (intracellular)
   Genes: acnA [nfa34830]

20. L-Lysine:2-oxoglutarate 6-aminotransferase, EC 2.6.1.36
   2-oxoglutarate + L-lysinium(1+) <=> allysine zwitterion + L-glutamate  (intracellular)
   Genes: lat [nfa9840]

21. 3-isopropylmalate dehydratase, EC 4.2.1.33
   (2S)-2-isopropylmalate(2-) <=> (2R,3S)-3-isopropylmalate(2-)  (intracellular)
   Genes: leuC [nfa42120] or leuD [nfa42110]

22. BIOMASS_REACTION
   glycine + L-tyrosine zwitterion + L-aspartate(1-) + L-lysinium(1+) + L-threonine zwitterion + L-isoleucine zwitterion + L-leucine zwitterion + L-valine zwitterion + L-argininium(1+) + L-asparagine zwitterion + glutamate(1-) + L-glutamine zwitterion + L-proline + L-histidine zwitterion + L-alanine zwitterion + L-serine + L-cysteine zwitterion + L-methionine zwitterion + L-phenylalanine + L-tryptophan zwitterion + AMP + GMP(3-) + CMP + UMP(2-) + dAMP + dGMP(2-) + dCMP(2-) + dTMP + glycogen + ATP => ADP + phosphate + biomass  (biomass)

23. R07465
   2-iminoacetate + C15815 + L-tyrosine zwitterion <=> 4-methyl-5-(2-phosphonatooxyethyl)thiazole(2-)  (intracellular)
   Genes: thiG [nfa53370]

24. R07464
   4-methyl-5-(2-phosphonatooxyethyl)thiazole(2-) <=> C15815 + 1-deoxy-D-xylulose 5-phosphate(2-) + L-tyrosine zwitterion  (intracellular)
   Genes: thiG [nfa53370]

Genes: NFA_RS27805, NFA_RS27810, NFA_RS04800, sdhA, NFA_RS04810, sdhC, NFA_RS23385, NFA_RS24985, NFA_RS03350, NFA_RS03360, NFA_RS24970, NFA_RS05010, NFA_RS03410, NFA_RS05550, cds1, NFA_RS28610, NFA_RS17950, NFA_RS06105, NFA_RS06185, adh, NFA_RS23125, NFA_RS27190, amaB, NFA_RS14545, NFA_RS02690, NFA_RS15010, ilvN, NFA_RS21020, NFA_RS13540, NFA_RS27505, katG, thiG, NFA_RS23935, NFA_RS17860, acnA, lat, pdhA, NFA_RS05175, NFA_RS05180, aceE, NFA_RS24880, lpdA, NFA_RS04900, sucB, NFA_RS18265, NFA_RS18270, NFA_RS09480, NFA_RS20970, leuC, leuD, hisD